One subsystem of panAcinetobacter (opencobra/cobratoolbox), a genome-scale metabolic model of an organism or community that the file does not name: 18 reactions and 7 genes.

1. Hydrolysis of L-alanyl-L-aspartate
   L-alanyl-L-aspartate + H2O <-> L-alanine + L-aspartate  (cytosol)
   Genes: (g.1744.peg.1728 or g.1744.peg.1778) or g.1744.peg.2977 or g.1744.peg.1860 or (g.1744.peg.1284 or g.1744.peg.1491) or g.1744.peg.1055

2. Hydrolysis of L-alanyl-L-glutamine
   L-alanyl-L-glutamine + H2O <-> L-alanine + L-glutamine  (cytosol)
   Genes: (g.1744.peg.1728 or g.1744.peg.1778) or g.1744.peg.2977 or g.1744.peg.1860 or (g.1744.peg.1284 or g.1744.peg.1491) or g.1744.peg.1055

3. Hydrolysis of L-alanyl-L-glutamate
   L-alanyl-L-glutamate + H2O <-> L-alanine + L-glutamate  (cytosol)
   Genes: (g.1744.peg.1778 or g.1744.peg.1728) or g.1744.peg.2977 or g.1744.peg.1860 or (g.1744.peg.1491 or g.1744.peg.1284) or g.1744.peg.1055

4. Hydrolysis of L-alanylglycine
   L-alanylglycine + H2O <-> L-alanine + Glycine  (cytosol)
   Genes: (g.1744.peg.1728 or g.1744.peg.1778) or g.1744.peg.2977 or g.1744.peg.1860 or (g.1744.peg.1491 or g.1744.peg.1284) or g.1744.peg.1055

5. Hydrolysis of L-alanyl-L-histidine
   L-alanyl-L-histidine + H2O <-> L-alanine + L-histidine  (cytosol)
   Genes: (g.1744.peg.1728 or g.1744.peg.1778) or g.1744.peg.2977 or g.1744.peg.1860 or (g.1744.peg.1284 or g.1744.peg.1491) or g.1744.peg.1055

6. Hydrolysis of L-alanyl-L-leucine
   L-alanyl-L-leucine + H2O <-> L-alanine + L-leucine  (cytosol)
   Genes: (g.1744.peg.1728 or g.1744.peg.1778) or g.1744.peg.2977 or g.1744.peg.1860 or (g.1744.peg.1284 or g.1744.peg.1491) or g.1744.peg.1055

7. Hydrolysis of L-alanyl-L-threonine
   L-alanyl-L-threonine + H2O <-> L-alanine + L-threonine  (cytosol)
   Genes: (g.1744.peg.1778 or g.1744.peg.1728) or g.1744.peg.2977 or g.1744.peg.1860 or (g.1744.peg.1284 or g.1744.peg.1491) or g.1744.peg.1055

8. Hydrolysis of L-methionyl-L-alanine
   H2O + L-methionyl-L-alanine <-> L-alanine + L-methionine  (cytosol)
   Genes: (g.1744.peg.1778 or g.1744.peg.1728) or g.1744.peg.2977 or g.1744.peg.1860 or (g.1744.peg.1284 or g.1744.peg.1491) or g.1744.peg.1055

9. Hydrolysis of Glycyl-L-methionine
   Glycyl-L-methionine + H2O <-> Glycine + L-methionine  (cytosol)
   Genes: (g.1744.peg.1728 or g.1744.peg.1778) or g.1744.peg.2977 or g.1744.peg.1860 or (g.1744.peg.1284 or g.1744.peg.1491) or g.1744.peg.1055

10. Hydrolysis of Glycyl-L-asparagine
   Glycyl-L-asparagine + H2O <-> L-asparagine + Glycine  (cytosol)
   Genes: (g.1744.peg.1728 or g.1744.peg.1778) or g.1744.peg.2977 or g.1744.peg.1860 or (g.1744.peg.1491 or g.1744.peg.1284) or g.1744.peg.1055

11. Hydrolysis of Glycyl-L-aspartate
   Glycyl-L-aspartate + H2O <-> L-aspartate + Glycine  (cytosol)
   Genes: (g.1744.peg.1778 or g.1744.peg.1728) or g.1744.peg.2977 or g.1744.peg.1860 or (g.1744.peg.1491 or g.1744.peg.1284) or g.1744.peg.1055

12. Hydrolysis of Glycyl-L-glutamine
   Glycyl-L-glutamine + H2O <-> L-glutamine + Glycine  (cytosol)
   Genes: (g.1744.peg.1778 or g.1744.peg.1728) or g.1744.peg.2977 or g.1744.peg.1860 or (g.1744.peg.1491 or g.1744.peg.1284) or g.1744.peg.1055

13. Hydrolysis of Glycyl-L-glutamate
   Glycyl-L-glutamate + H2O <-> L-glutamate + Glycine  (cytosol)
   Genes: (g.1744.peg.1778 or g.1744.peg.1728) or g.1744.peg.2977 or g.1744.peg.1860 or (g.1744.peg.1491 or g.1744.peg.1284) or g.1744.peg.1055

14. Hydrolysis of Glycylleucine, EC 3.4.11.2
   Glycylleucine + H2O <-> Glycine + L-leucine  (cytosol)
   Genes: (g.1744.peg.1728 or g.1744.peg.1778) or g.1744.peg.2977 or g.1744.peg.1860 or (g.1744.peg.1284 or g.1744.peg.1491) or g.1744.peg.1055

15. Hydrolysis of Glycylphenylalanine, EC 3.4.11.2, 3.4.13
   Glycylphenylalanine + H2O <-> Glycine + L-phenylalanine  (cytosol)
   Genes: (g.1744.peg.1778 or g.1744.peg.1728) or g.1744.peg.2977 or g.1744.peg.1860 or (g.1744.peg.1491 or g.1744.peg.1284) or g.1744.peg.1055

16. Hydrolysis of Prolylglycine, EC 3.4.13.18
   Glycylproline + H2O <-> Glycine + L-proline  (cytosol)
   Genes: (g.1744.peg.1728 or g.1744.peg.1778) or g.1744.peg.2977 or g.1744.peg.1860 or (g.1744.peg.1284 or g.1744.peg.1491) or g.1744.peg.1055

17. Hydrolysis of Glycyl-L-tyrosine
   Glycyl-L-tyrosine + H2O <-> Glycine + L-tyrosine  (cytosol)
   Genes: (g.1744.peg.1778 or g.1744.peg.1728) or g.1744.peg.2977 or g.1744.peg.1860 or (g.1744.peg.1491 or g.1744.peg.1284) or g.1744.peg.1055

18. Gly-Cys aminopeptidase
   Gly-Cys + H2O -> L-cysteine + Glycine  (cytosol)
   Genes: (g.1744.peg.1778 or g.1744.peg.1728) or g.1744.peg.2977 or g.1744.peg.1860 or (g.1744.peg.1284 or g.1744.peg.1491) or g.1744.peg.1055

Genes: g.1744.peg.1728, g.1744.peg.1778, g.1744.peg.2977, g.1744.peg.1860, g.1744.peg.1284, g.1744.peg.1491, g.1744.peg.1055

Subsystem: Peptide metabolism